GCF_000154205.1_ASM15420v1_genomic (zimmmermann-kogadeeva-group/GEMsembler): L-methionine biosynthesis II (plants)
Organism: an organism or community that the file does not name
19 reactions and 7 genes.

1. ATP:L-homoserine O-phosphotransferase (rxn01300_c0), EC 2.7.1.39
   ATP + L-Homoserine -> H+ + ADP + O-Phospho-L-homoserine  (cytosol)

2. O-phosphorylhomoserine:selenocysteine Se-(3-amino-3-carboxypropyl)transferase (rxn15500_c0), EC 2.5.1.48
   O-Phospho-L-homoserine + Selenocysteine -> Phosphate + Selenocystathionine  (cytosol)
   Genes: NZ_DS362240.1_216238_217521 or NZ_DS362242.1_22140_23432

3. Selenocystathionine L-homocysteine-lyase (deaminating) (rxn03379_c0), EC 4.4.1.13, 4.4.1.6, 4.4.1.8
   H2O + Selenocystathionine -> Pyruvate + NH3 + Selenohomocysteine  (cytosol)
   Genes: NZ_DS362220.1_144831_143671 or NZ_DS362236.1_40060_38915 or NZ_DS362240.1_216268_217530 or NZ_DS362242.1_22176_23390

4. L-Cystine L-Cysteine-lyase (deaminating) (rxn01735_c0), EC 4.4.1.13, 4.4.1.6, 4.4.1.8
   H2O + L-Cystine <-> Pyruvate + NH3 + Thiocysteine  (cytosol)
   Genes: NZ_DS362220.1_144831_143671 or NZ_DS362236.1_40060_38915 or NZ_DS362240.1_216268_217530 or NZ_DS362242.1_22176_23390

5. 5-methyltetrahydropteroyltri-L-glutamate:L-selenohomocysteine Se-methyltransferase (rxn16206_c0), EC 2.1.1.13
   5-Methyltetrahydropteroyltri-L-glutamate + Selenohomocysteine <-> Tetrahydropteroyltri-L-glutamate + Selenomethionine  (cytosol)
   Genes: NZ_DS362249.1_401501_399708

6. O-Acetylhomoserine succinate-lyase (adding cysteine) (rxn03382_c0), EC 2.5.1.48
   Selenocysteine + O-Acetylhomoserine <-> H+ + Acetate + Selenocystathionine  (cytosol)
   Genes: NZ_DS362240.1_216238_217521 or NZ_DS362242.1_22140_23432

7. O-Acetyl-L-homoserine succinate-lyase (adding cysteine) (rxn02302_c0), EC 2.5.1.48
   O-Acetyl-L-homoserine + L-Cysteine <-> H+ + Acetate + Cystathionine  (cytosol)
   Genes: NZ_DS362240.1_216238_217521 or NZ_DS362242.1_22140_23432

8. Cystathionine L-homocysteine-lyase (deaminating) (rxn00950_c0), EC 4.4.1.13, 4.4.1.6, 4.4.1.8
   H2O + Cystathionine -> Pyruvate + NH3 + Homocysteine  (cytosol)
   Genes: NZ_DS362220.1_144831_143671 or NZ_DS362236.1_40060_38915 or NZ_DS362240.1_216268_217530 or NZ_DS362242.1_22176_23390

9. 5-Methyltetrahydropteroyltri-L-glutamate:L-homocysteine S-methyltransferase (rxn03052_c0), EC 2.1.1.14
   Homocysteine + 5-Methyltetrahydropteroyltri-L-glutamate -> L-Methionine + Tetrahydropteroyltri-L-glutamate  (cytosol)

10. O-succinylhomoserine lyase (methanethiol) (rxn09948_c0), EC 2.5.1.48
   MTTL + O-Succinyl-L-homoserine <-> H+ + L-Methionine + Succinate  (cytosol)
   Genes: NZ_DS362240.1_216238_217521 or NZ_DS362242.1_22140_23432

11. O-Succinyl-L-homoserine succinate-lyase (adding cysteine) (rxn01816_c0), EC 2.5.1.48
   H+ + Succinate + Cystathionine <-> L-Cysteine + O-Succinyl-L-homoserine  (cytosol)
   Genes: NZ_DS362240.1_216238_217521 or NZ_DS362242.1_22140_23432

12. L-Cysteine hydrogen-sulfide-lyase (deaminating; pyruvate-forming) (rxn00566_c0), EC 4.4.1.13, 4.4.1.6, 4.4.1.8
   H2O + L-Cysteine -> Pyruvate + H+ + NH3 + H2S  (cytosol)
   Genes: NZ_DS362220.1_144831_143671 or NZ_DS362236.1_40060_38915 or NZ_DS362240.1_216268_217530 or NZ_DS362242.1_22176_23390

13. O4-succinyl-L-homoserine:hydrogen sulfide S-(3-amino-3-carboxypropyl)transferase (rxn05957_c0), EC 2.5.1.48
   H2S + O-Succinyl-L-homoserine <-> Succinate + Homocysteine  (cytosol)
   Genes: NZ_DS362240.1_216238_217521 or NZ_DS362242.1_22140_23432

14. O4-succinyl-L-homoserine:L-selenocysteine Se-(3-amino-3-carboxypropyl)transferase (rxn03383_c0), EC 2.5.1.48
   Selenocysteine + O-Succinylhomoserine <-> H+ + Succinate + Selenocystathionine  (cytosol)
   Genes: NZ_DS362240.1_216238_217521 or NZ_DS362242.1_22140_23432

15. O-Succinyl-L-homoserine succinate-lyase (adding cysteine) (rxn15395_c0), EC 2.5.1.48
   L-Cysteine + O-Succinyl-L-homoserine <-> H+ + Succinate + (2R)-2-azaniumyl-4-{[(2R)-2-azaniumyl-2-carboxylatoethyl]sulfanyl}butanoate  (cytosol)
   Genes: NZ_DS362240.1_216238_217521 or NZ_DS362242.1_22140_23432

16. L-cystathionine L-homocysteine-lyase (deaminating; pyruvate-forming) (rxn15166_c0), EC 4.4.1.13, 4.4.1.6, 4.4.1.8
   H2O + (2R)-2-azaniumyl-4-{[(2R)-2-azaniumyl-2-carboxylatoethyl]sulfanyl}butanoate -> Pyruvate + NH3 + Homocysteine  (cytosol)
   Genes: NZ_DS362220.1_144831_143671 or NZ_DS362236.1_40060_38915 or NZ_DS362240.1_216268_217530 or NZ_DS362242.1_22176_23390

17. O-phosphorylhomoserine:selenocysteine Se-(3-amino-3-carboxypropyl)transferase (rxn06820_c0), EC 2.5.1.48
   Selenocysteine + O-Phosphorylhomoserine <-> H+ + Phosphate + Selenocystathionine  (cytosol)
   Genes: NZ_DS362240.1_216238_217521 or NZ_DS362242.1_22140_23432

18. S-Alkyl-L-cysteine alkylthiol-lyase (deaminating) (rxn06282_c0), EC 4.4.1.13, 4.4.1.6, 4.4.1.8
   H+ + H2O + S-Alkyl-L-cysteine -> Pyruvate + NH3 + Alkyl thiol  (cytosol)
   Genes: NZ_DS362220.1_144831_143671 or NZ_DS362236.1_40060_38915 or NZ_DS362240.1_216268_217530 or NZ_DS362242.1_22176_23390

19. RS-CH2-CH(NH3+)COO- thiol-lyase (deaminating) (rxn06404_c0), EC 4.4.1.13, 4.4.1.6, 4.4.1.8
   H+ + H2O + S-Aryl-L-cysteine -> Pyruvate + NH3 + RSH  (cytosol)
   Genes: NZ_DS362220.1_144831_143671 or NZ_DS362236.1_40060_38915 or NZ_DS362240.1_216268_217530 or NZ_DS362242.1_22176_23390